One subsystem of 31753 (SBRG/Pseudomonas_putida_GEMs), a genome-scale metabolic model of an organism or community that the file does not name: 3 reactions and 3 genes.
The model file names no subsystems; reactions are grouped by the subsystem or pathway that their identifiers have in BiGG, VMH, KEGG or MetaCyc, so a group may be only a fragment of its pathway.

- 3-Ureidoisobutyrate + H2O + 2 H+ => L-3-Amino-isobutanoate + CO2 + Ammonium in the cytosol. beta ureidopropionase (EC 3.5.1.6), encoded by PP_4034.
- 5-Hydroxy-2-oxo-4-ureido-2,5-dihydro-1H-imidazole-5-carboxylate + H+ => Allantoin + CO2 in the cytosol. 2 oxo 4 hydroxy 4 carboxy 5 ureidoimidazoline decarboxylase alltn R producing, encoded by PP_s0001.
- Allantoin (alltn__R_c) <=> Allantoin (alltn_c) in the cytosol. allantoin racemase (EC 5.1.99.3), encoded by PP_4310.

Genes: PP_4310, PP_4034, PP_s0001

Subsystem: Alternate Carbon and Nitrogen source, Nucleotide Metabolism